One subsystem of Lactobacillus rhamnosus strain Lrh26 (Tjmoutinho/Lactobacillus), a genome-scale metabolic model of Lacticaseibacillus rhamnosus: 8 reactions and 9 genes.
The model file names no subsystems; reactions are grouped by the subsystem or pathway that their identifiers have in BiGG, VMH, KEGG or MetaCyc, so a group may be only a fragment of its pathway.

reaction | equation | compartment | EC | gene rule | PMID
dTTP:alpha-D-glucose-1-phosphate thymidylyltransferase | Glucose-1-phosphate + TTP <=> PPi + dTDPglucose | cytosol | 2.7.7.24 | 47715_._142_._peg_._891 | -
dTDPglucose 4,6-hydro-lyase | dTDPglucose => H2O + dTDP-4-oxo-6-deoxy-D-glucose | cytosol | 4.2.1.46 | 47715_._142_._peg_._889 | -
dTDP-4-dehydro-6-deoxy-D-glucose 3,5-epimerase | dTDP-4-oxo-6-deoxy-D-glucose <=> dTDP-4-oxo-L-rhamnose | cytosol | 5.1.3.13 | 47715_._142_._peg_._175 or 47715_._142_._peg_._890 | -
dTDP-6-deoxy-L-mannose:NADP+ 4-oxidoreductase | NADP + dTDP-rhamnose <=> NADPH + H+ + dTDP-4-oxo-L-rhamnose | cytosol | 1.1.1.133 | 47715_._142_._peg_._888 or 47715_._142_._peg_._888 | -
1D-myo-Inositol 3-phosphate phosphohydrolase | H2O + Inositol 3-phosphate => Phosphate + L-Inositol | cytosol | 3.1.3.25 | 47715_._142_._peg_._691 | -
myo-Inositol:NAD+ 2-oxidoreductase | NAD + L-Inositol <=> NADH + H+ + 2-Inosose | cytosol | 1.1.1.18 | 47715_._142_._peg_._10 | -
ATP:streptomycin 6-phosphotransferase | ATP + Streptomycin <=> ADP + Streptomycin 6-phosphate | cytosol | 2.7.1.72 | 47715_._142_._peg_._2022 | -
ATP:D-glucose 6-phosphotransferase | ATP + D-Glucose <=> ADP + H+ + D-glucose-6-phosphate | cytosol | 2.7.1.1, 2.7.1.2 | 47715_._142_._peg_._982 | -

Genes: 47715_._142_._peg_._175, 47715_._142_._peg_._890, 47715_._142_._peg_._889, 47715_._142_._peg_._10, 47715_._142_._peg_._891, 47715_._142_._peg_._691, 47715_._142_._peg_._2022, 47715_._142_._peg_._982, 47715_._142_._peg_._888

Subsystem: Streptomycin biosynthesis